# Carbon metabolism - Parvimonas micra
KEGG pathway pmic01200
Organism: Parvimonas micra (Prokaryotes > Bacteria > other Bacillota > Parvimonas)
Projected from a reference pathway through KEGG orthologs, so not all of it need apply to this organism.
Class: Pathway map

Glycolysis, core module involving three-carbon compounds (module M00002, complete in this genome)
1) Glycerone phosphate <=> D-Glyceraldehyde 3-phosphate. D-Glyceraldehyde 3-phosphate <=> Glycerone phosphate (R01015, EC 5.3.1.1). Catalysed by triosephosphate isomerase (TIM): tpiA (NW74_03505).
2) D-Glyceraldehyde 3-phosphate <=> 3-Phospho-D-glyceroyl phosphate. D-Glyceraldehyde 3-phosphate + Orthophosphate + NAD+ <=> 3-Phospho-D-glyceroyl phosphate + NADH + H+ (R01061, EC 1.2.1.12). Catalysed by glyceraldehyde 3-phosphate dehydrogenase (phosphorylating): NW74_03495.
3) 3-Phospho-D-glyceroyl phosphate <=> 3-Phospho-D-glycerate. ATP + 3-Phospho-D-glycerate <=> ADP + 3-Phospho-D-glyceroyl phosphate (R01512, EC 2.7.2.3). Catalysed by phosphoglycerate kinase: pgk (NW74_03500).
4) 3-Phospho-D-glycerate <=> 2-Phospho-D-glycerate. 2-Phospho-D-glycerate <=> 3-Phospho-D-glycerate (R01518, EC 5.4.2.11). Catalysed by 2,3-bisphosphoglycerate-dependent phosphoglycerate mutase: gpmA (NW74_01390).
5) 2-Phospho-D-glycerate <=> Phosphoenolpyruvate. 2-Phospho-D-glycerate <=> Phosphoenolpyruvate + H2O (R00658, EC 4.2.1.11). Catalysed by enolase 1/2/3: eno (NW74_03510).
6) Phosphoenolpyruvate => Pyruvate. ATP + Pyruvate <=> ADP + Phosphoenolpyruvate (R00200, EC 2.7.1.40). Catalysed by pyruvate kinase: NW74_04255.

Pentose phosphate pathway, non-oxidative phase, fructose-6P => ribose-5P (module M00007, complete in this genome)
1) D-Fructose 6-phosphate + D-Glyceraldehyde 3-phosphate <=> D-Erythrose 4-phosphate + D-Xylulose 5-phosphate (R01067, EC 2.2.1.1). Catalysed by transketolase: NW74_05080.
2) D-Erythrose 4-phosphate + D-Fructose 6-phosphate <=> Sedoheptulose 7-phosphate + D-Glyceraldehyde 3-phosphate. Sedoheptulose 7-phosphate + D-Glyceraldehyde 3-phosphate <=> D-Erythrose 4-phosphate + D-Fructose 6-phosphate (R08575, EC 2.2.1.2). Catalysed by transaldolase: NW74_07310.
3) Sedoheptulose 7-phosphate + D-Glyceraldehyde 3-phosphate <=> D-Ribose 5-phosphate + D-Xylulose 5-phosphate (R01641, EC 2.2.1.1). Catalysed by transketolase: NW74_05080.
4) D-Xylulose 5-phosphate <=> D-Ribulose 5-phosphate. D-Ribulose 5-phosphate <=> D-Xylulose 5-phosphate (R01529, EC 5.1.3.1). Catalysed by ribulose-phosphate 3-epimerase: NW74_05485.
5) D-Ribulose 5-phosphate <=> D-Ribose 5-phosphate. D-Ribose 5-phosphate <=> D-Ribulose 5-phosphate (R01056, EC 5.3.1.6). Catalysed by ribose 5-phosphate isomerase B: NW74_00330.

Glycine cleavage system (module M00621, complete in this genome)
1) Glycine + Lipoylprotein <=> [Protein]-S8-aminomethyldihydrolipoyllysine + CO2 (R03425, EC 1.4.4.2). Catalysed by glycine cleavage system P protein (glycine dehydrogenase) subunit 1: NW74_07110; glycine cleavage system P protein (glycine dehydrogenase) subunit 2: NW74_07115.
2) [Protein]-S8-aminomethyldihydrolipoyllysine + Tetrahydrofolate <=> Dihydrolipoylprotein + 5,10-Methylenetetrahydrofolate + Ammonia (R04125, EC 2.1.2.10). Catalysed by glycine cleavage system T protein (aminomethyltransferase): NW74_07105.
3) Dihydrolipoylprotein => Lipoylprotein. Dihydrolipoylprotein + NAD+ <=> Lipoylprotein + NADH + H+ (R03815, EC 1.8.1.4). Catalysed by dihydrolipoyl dehydrogenase: NW74_01935, NW74_05165.
4) From the substrate of step 2: Glycine + Tetrahydrofolate => Ammonia + 5,10-Methylenetetrahydrofolate. Glycine + Tetrahydrofolate + NAD+ <=> 5,10-Methylenetetrahydrofolate + Ammonia + CO2 + NADH + H+ (R01221, EC 1.4.1.27). Catalysed by glycine cleavage system P protein (glycine dehydrogenase) subunit 1: NW74_07110; glycine cleavage system P protein (glycine dehydrogenase) subunit 2: NW74_07115; dihydrolipoyl dehydrogenase: NW74_01935, NW74_05165; glycine cleavage system T protein (aminomethyltransferase): NW74_07105; glycine cleavage system H protein: NW74_02200.

Phosphate acetyltransferase-acetate kinase pathway, acetyl-CoA => acetate (module M00579, complete in this genome)
1) Acetyl-CoA <=> Acetyl phosphate. Acetyl-CoA + Orthophosphate <=> CoA + Acetyl phosphate (R00230, EC 2.3.1.8). Catalysed by phosphate acetyltransferase: NW74_00275.
2) Acetyl phosphate <=> Acetate. ATP + Acetate <=> ADP + Acetyl phosphate (R00315, EC 2.7.2.1). Catalysed by acetate kinase: NW74_02090.

Reductive pentose phosphate cycle (Calvin cycle) (module M00165, partly present)
1) CO2 + D-Ribulose 1,5-bisphosphate => 3-Phospho-D-glycerate. Reaction R00024. No gene is listed for this step.
2) 3-Phospho-D-glycerate <=> 3-Phospho-D-glyceroyl phosphate. Reaction R01512 (pgk), as in step 3 of module M00002.
3) 3-Phospho-D-glyceroyl phosphate <=> D-Glyceraldehyde 3-phosphate. Reaction R01061 (NW74_03495), as in step 2 of module M00002.
4) D-Glyceraldehyde 3-phosphate <=> Glycerone phosphate. Reaction R01015 (tpiA), as in step 1 of module M00002.
5) D-Glyceraldehyde 3-phosphate + Glycerone phosphate <=> D-Fructose 1,6-bisphosphate. D-Fructose 1,6-bisphosphate <=> Glycerone phosphate + D-Glyceraldehyde 3-phosphate (R01068, EC 4.1.2.13). Catalysed by fructose-bisphosphate aldolase, class I: NW74_07410.
6) D-Fructose 1,6-bisphosphate => D-Fructose 6-phosphate. D-Fructose 1,6-bisphosphate + H2O <=> D-Fructose 6-phosphate + Orthophosphate (R00762, EC 3.1.3.11). Catalysed by fructose-1,6-bisphosphatase II: NW74_07305.
7) D-Fructose 6-phosphate + D-Glyceraldehyde 3-phosphate <=> D-Erythrose 4-phosphate + D-Xylulose 5-phosphate. Reaction R01067 (NW74_05080), as in step 1 of module M00007.
8) D-Erythrose 4-phosphate + Glycerone phosphate => Sedoheptulose 1,7-bisphosphate. Sedoheptulose 1,7-bisphosphate <=> Glycerone phosphate + D-Erythrose 4-phosphate (R01829, EC 4.1.2.13). Catalysed by fructose-bisphosphate aldolase, class I: NW74_07410.
9) From the product of step 7: D-Erythrose 4-phosphate + D-Fructose 6-phosphate <=> Sedoheptulose 7-phosphate + D-Glyceraldehyde 3-phosphate. Reaction R08575 (NW74_07310), as in step 2 of module M00007.
10) From the product of step 8: Sedoheptulose 1,7-bisphosphate => Sedoheptulose 7-phosphate. Reaction R01845. No gene is listed for this step.
11) Sedoheptulose 7-phosphate + D-Glyceraldehyde 3-phosphate <=> D-Ribose 5-phosphate + D-Xylulose 5-phosphate. Reaction R01641 (NW74_05080), as in step 3 of module M00007.
12) D-Ribose 5-phosphate <=> D-Ribulose 5-phosphate. Reaction R01056 (NW74_00330), as in step 5 of module M00007.
13) From the product of step 11: D-Xylulose 5-phosphate <=> D-Ribulose 5-phosphate. Reaction R01529 (NW74_05485), as in step 4 of module M00007.
14) D-Ribulose 5-phosphate => D-Ribulose 1,5-bisphosphate. Reaction R01523. No gene is listed for this step.

Glycolysis (Embden-Meyerhof pathway), glucose => pyruvate (module M00001, partly present)
1) alpha-D-Glucose => alpha-D-Glucose 6-phosphate. Reaction R01786 or R02189 or R09085. No gene is listed for this step.
2) alpha-D-Glucose 6-phosphate <=> D-Fructose 6-phosphate (R13199, EC 5.3.1.9). Catalysed by glucose-6-phosphate isomerase: NW74_01760.
3) D-Fructose 6-phosphate => D-Fructose 1,6-bisphosphate. ATP + D-Fructose 6-phosphate <=> ADP + D-Fructose 1,6-bisphosphate (R00756, EC 2.7.1.11). Catalysed by 6-phosphofructokinase 1: NW74_04260.
4) D-Fructose 1,6-bisphosphate <=> Glycerone phosphate + D-Glyceraldehyde 3-phosphate. Reaction R01068 (NW74_07410), as in step 5 of module M00165.
5) Glycerone phosphate <=> D-Glyceraldehyde 3-phosphate. Reaction R01015 (tpiA), as in step 1 of module M00002.
6) D-Glyceraldehyde 3-phosphate <=> 3-Phospho-D-glyceroyl phosphate. Reaction R01061 (NW74_03495), as in step 2 of module M00002.
7) 3-Phospho-D-glyceroyl phosphate <=> 3-Phospho-D-glycerate. Reaction R01512 (pgk), as in step 3 of module M00002.
8) 3-Phospho-D-glycerate <=> 2-Phospho-D-glycerate. Reaction R01518 (gpmA), as in step 4 of module M00002.
9) 2-Phospho-D-glycerate <=> Phosphoenolpyruvate. Reaction R00658 (eno), as in step 5 of module M00002.
10) Phosphoenolpyruvate => Pyruvate. Reaction R00200 (NW74_04255), as in step 6 of module M00002.

Further reactions
  Acetyl-CoA => Malonyl-CoA. ATP + Acetyl-CoA + HCO3- <=> ADP + Orthophosphate + Malonyl-CoA (R00742, EC 6.4.1.2). Catalysed by acetyl-CoA carboxylase, biotin carboxylase subunit: NW74_06760; acetyl-CoA carboxylase carboxyl transferase subunit alpha: NW74_06750; acetyl-CoA carboxylase carboxyl transferase subunit beta: NW74_06755; acetyl-CoA carboxylase biotin carboxyl carrier protein: NW74_06765.
  Fumarate <=> (S)-Malate. (S)-Malate <=> Fumarate + H2O (R01082, EC 4.2.1.2). Catalysed by fumarate hydratase, class II: NW74_00435.
  Pyruvate => Phosphoenolpyruvate. ATP + Pyruvate + Orthophosphate <=> AMP + Phosphoenolpyruvate + Diphosphate (R00206, EC 2.7.9.1). Catalysed by pyruvate, orthophosphate dikinase: NW74_01545.
  Glycine => L-Serine. 5,10-Methylenetetrahydrofolate + Glycine + H2O <=> Tetrahydrofolate + L-Serine (R00945, EC 2.1.2.1). Catalysed by glycine hydroxymethyltransferase: NW74_03360.
  (S)-Malate <=> Pyruvate. (S)-Malate + NAD+ <=> Pyruvate + CO2 + NADH + H+ (R00214, EC 1.1.1.38). Catalysed by malate dehydrogenase (oxaloacetate-decarboxylating): NW74_06965.
  Formate + Tetrahydrofolate => 10-Formyltetrahydrofolate. Tetrahydrofolate + Formate + ATP <=> ADP + Orthophosphate + 10-Formyltetrahydrofolate (R00943, EC 6.3.4.3). Catalysed by formate--tetrahydrofolate ligase: NW74_03175.
  10-Formyltetrahydrofolate => 5,10-Methenyltetrahydrofolate. 5,10-Methenyltetrahydrofolate + H2O <=> 10-Formyltetrahydrofolate + H+ (R01655, EC 3.5.4.9). Catalysed by methylenetetrahydrofolate dehydrogenase (NADP+) / methenyltetrahydrofolate cyclohydrolase: NW74_03185; methenyltetrahydrofolate cyclohydrolase: NW74_03180.
  5,10-Methenyltetrahydrofolate => 5,10-Methylenetetrahydrofolate. 5,10-Methylenetetrahydrofolate + NADP+ <=> 5,10-Methenyltetrahydrofolate + NADPH (R01220, EC 1.5.1.5). Catalysed by methylenetetrahydrofolate dehydrogenase (NADP+) / methenyltetrahydrofolate cyclohydrolase: NW74_03185.
  D-Ribose 5-phosphate <=> 5-Phospho-alpha-D-ribose 1-diphosphate. ATP + D-Ribose 5-phosphate <=> AMP + 5-Phospho-alpha-D-ribose 1-diphosphate (R01049, EC 2.7.6.1). Catalysed by ribose-phosphate pyrophosphokinase: NW74_04550.
  Pyruvate => Acetyl-CoA. Pyruvate + CoA + NAD+ <=> Acetyl-CoA + CO2 + NADH + H+ (R00209, EC 1.2.1.104). Catalysed by pyruvate dehydrogenase E1 component subunit alpha: NW74_05180; pyruvate dehydrogenase E1 component subunit beta: NW74_05175; dihydrolipoyl dehydrogenase: NW74_01935, NW74_05165; pyruvate dehydrogenase E2 component (dihydrolipoyllysine-residue acetyltransferase): NW74_05170.
  2-Oxoglutarate => Succinyl-CoA. 2-Oxoglutarate + CoA + NAD+ <=> Succinyl-CoA + CO2 + NADH + H+ (R08549, EC 1.2.1.105). Catalysed by dihydrolipoyl dehydrogenase: NW74_01935, NW74_05165.
  alpha-D-Glucose 6-phosphate <=> beta-D-Fructose 6-phosphate (R02740, EC 5.3.1.9). Catalysed by glucose-6-phosphate isomerase: NW74_01760.
  L-Serine => Ammonia + Pyruvate. L-Serine <=> Pyruvate + Ammonia (R00220, EC 4.3.1.17). Catalysed by L-serine dehydratase: NW74_06585, NW74_06590.
  Ammonia => Carbamoyl phosphate. ATP + Ammonia + HCO3- <=> ADP + Carbamoyl phosphate + H2O (R00150, EC 2.7.2.2). Catalysed by carbamate kinase: NW74_01350.

Modules complete in this genome
  Glycolysis, core module involving three-carbon compounds (M00002)
  PRPP biosynthesis, ribose-5P => PRPP (M00005)
  Pentose phosphate pathway, non-oxidative phase, fructose-6P => ribose-5P (M00007)
  Glycine cleavage system (M00621)
  Phosphate acetyltransferase-acetate kinase pathway, acetyl-CoA => acetate (M00579)
  Pyruvate oxidation, pyruvate => acetyl-CoA (M00307)
